mycolate biosynthesis in an organism or community that the file does not name
Subsystem of 376_genome (pavan-kumar-s/community_modelling), a genome-scale metabolic model of an organism or community that the file does not name. It holds 61 reactions and 11 genes.

1. Propanoyl-CoA:carbon-dioxide ligase (ADP-forming), EC 6.4.1.3
   ATP + H2CO3 + Propionyl-CoA → H+ + ADP + Phosphate + D-methylmalonyl-CoA  (cytosol)
   Genes: NODE_5_250906_249434 or NODE_6_107474_109015 or NODE_7_17840_19375

2. Dodecanoyl-[acyl-carrier protein]:malonyl-CoA C-acyltransferase(decarboxylating, oxoacyl- and enoyl-reducing), EC 2.3.1.86
   H+ + NADH + (2E)-Dodecenoyl-[acp] → NAD + Dodecanoyl-ACP  (cytosol)
   Genes: NODE_8_175682_177280

3. dodecanoyl-[acyl-carrier-protein]:malonyl-[acyl-carrier-protein] C-acyltransferase (decarboxylating), EC 2.3.1.86
   H+ + Dodecanoyl-ACP + Malonyl-acyl-carrierprotein- → CO2 + 3-oxotetradecanoyl-acp + ACP  (cytosol)
   Genes: NODE_8_175682_177280 or NODE_1_840636_839386 or NODE_10_102684_103895 or NODE_12_46972_45974 or NODE_4_289058_290056

4. (3R)-3-Hydroxytetradecanoyl-[acyl-carrier-protein]:NADP+ oxidoreductase, EC 2.3.1.86
   NADP + HMA ⇌ H+ + NADPH + 3-oxotetradecanoyl-acp  (cytosol)
   Genes: NODE_8_175682_177280 or NODE_1_1380870_1381604

5. acetyl-CoA:[acyl-carrier-protein] S-acetyltransferase, EC 2.3.1.86
   Acetyl-CoA + ACP ⇌ CoA + Acetyl-ACP  (cytosol)
   Genes: NODE_12_46972_45974 or NODE_4_289058_290056 or NODE_8_175682_177280

6. Acyl-[acyl-carrier-protein]:malonyl-[acyl-carrier-protein] C-acyltransferase (decarboxylating), EC 2.3.1.86
   H+ + Malonyl-acyl-carrierprotein- + Acetyl-ACP → CO2 + Acetoacetyl-ACP + ACP  (cytosol)
   Genes: NODE_8_175682_177280 or NODE_1_840636_839386 or NODE_10_102684_103895 or NODE_12_46972_45974 or NODE_4_289058_290056

7. (3R)-3-Hydroxybutanoyl-[acyl-carrier protein]:NADP+ oxidoreductase, EC 2.3.1.86
   NADP + (R)-3-Hydroxybutanoyl-[acyl-carrier protein] ⇌ H+ + NADPH + Acetoacetyl-ACP  (cytosol)
   Genes: NODE_8_175682_177280 or NODE_1_1380870_1381604

8. Malonyl-CoA:[acyl-carrier-protein] S-malonyltransferase, EC 2.3.1.86
   Malonyl-CoA + ACP → CoA + Malonyl-acyl-carrierprotein-  (cytosol)
   Genes: NODE_8_175682_177280 or NODE_3_86713_87564

9. Octanoyl-[acyl-carrier protein]:malonyl-[acyl-carrier-protein] C-acyltransferase (decarboxylating), EC 2.3.1.86
   H+ + Octanoyl-ACP + Malonyl-acyl-carrierprotein- → CO2 + 3-oxodecanoyl-acp + ACP  (cytosol)
   Genes: NODE_8_175682_177280 or NODE_1_840636_839386 or NODE_10_102684_103895 or NODE_12_46972_45974 or NODE_4_289058_290056

10. (3R)-3-Hydroxydecanoyl-[acyl-carrier-protein]:NADP+ oxidoreductase, EC 2.3.1.86
   H+ + NADPH + 3-oxodecanoyl-acp → NADP + (R)-3-Hydroxydecanoyl-[acyl-carrier protein]  (cytosol)
   Genes: NODE_8_175682_177280 or NODE_1_1380870_1381604

11. (3R)-3-Hydroxybutanoyl-[acyl-carrier-protein] hydro-lyase, EC 4.2.1.59, 4.2.1.58, 4.2.1.60, 4.2.1.61
   (R)-3-Hydroxydecanoyl-[acyl-carrier protein] ⇌ H2O + (2E)-Decenoyl-[acp]  (cytosol)
   Genes: NODE_8_175682_177280 or NODE_2_903050_904432

12. Decanoyl-[acyl-carrier protein]:malonyl-CoA C-acyltransferase(decarboxylating, oxoacyl- and enoyl-reducing), EC 2.3.1.86
   H+ + NADH + (2E)-Decenoyl-[acp] → NAD + Decanoyl-ACP  (cytosol)
   Genes: NODE_8_175682_177280

13. Decanoyl-[acyl-carrier protein]:malonyl-[acyl-carrier-protein] C-acyltransferase (decarboxylating), EC 2.3.1.86
   H+ + Decanoyl-ACP + Malonyl-acyl-carrierprotein- → CO2 + 3-oxododecanoyl-acp + ACP  (cytosol)
   Genes: NODE_8_175682_177280 or NODE_1_840636_839386 or NODE_10_102684_103895 or NODE_12_46972_45974 or NODE_4_289058_290056

14. (3R)-3-Hydroxydodecanoyl-[acyl-carrier-protein]:NADP+ oxidoreductase, EC 2.3.1.86
   NADP + D-3-Hydroxydodecanoyl-[acp] ⇌ H+ + NADPH + 3-oxododecanoyl-acp  (cytosol)
   Genes: NODE_8_175682_177280 or NODE_1_1380870_1381604

15. Tetradecanoyl-[acyl-carrier protein]:malonyl-[acyl-carrier-protein] C-acyltransferase (decarboxylating), EC 2.3.1.86
   H+ + Myristoyl-ACP + Malonyl-acyl-carrierprotein- → CO2 + 3-oxohexadecanoyl-acp + ACP  (cytosol)
   Genes: NODE_8_175682_177280 or NODE_1_840636_839386 or NODE_10_102684_103895 or NODE_12_46972_45974 or NODE_4_289058_290056

16. (3R)-3-Hydroxypalmitoyl-[acyl-carrier-protein]:NADP+ oxidoreductase, EC 2.3.1.86
   NADP + R-3-hydroxypalmitoyl-acyl-carrierprotein- ⇌ H+ + NADPH + 3-oxohexadecanoyl-acp  (cytosol)
   Genes: NODE_8_175682_177280 or NODE_1_1380870_1381604

17. butyryl-[acyl-carrier protein]:malonyl-[acyl-carrier-protein] C-acyltransferase (decarboxylating), EC 2.3.1.86
   H+ + Butyryl-ACP + Malonyl-acyl-carrierprotein- → CO2 + 3-Oxohexanoyl-[acp] + ACP  (cytosol)
   Genes: NODE_8_175682_177280 or NODE_1_840636_839386 or NODE_10_102684_103895 or NODE_12_46972_45974 or NODE_4_289058_290056

18. (3R)-3-Hydroxyhexanoyl-[acyl-carrier-protein]:NADP+ oxidoreductase, EC 2.3.1.86
   NADP + D-3-Hydroxyhexanoyl-[acp] ⇌ H+ + NADPH + 3-Oxohexanoyl-[acp]  (cytosol)
   Genes: NODE_8_175682_177280 or NODE_1_1380870_1381604

19. hexanoyl-[acyl-carrier protein]:malonyl-[acyl-carrier-protein] C-acyltransferase (decarboxylating), EC 2.3.1.86
   H+ + Hexanoyl-ACP + Malonyl-acyl-carrierprotein- → CO2 + 3-oxooctanoyl-acp + ACP  (cytosol)
   Genes: NODE_8_175682_177280 or NODE_1_840636_839386 or NODE_10_102684_103895 or NODE_12_46972_45974 or NODE_4_289058_290056

20. (3R)-3-Hydroxyoctanoyl-[acyl-carrier-protein]:NADP+ oxidoreductase, EC 2.3.1.86
   NADP + (R)-3-Hydroxyoctanoyl-[acyl-carrier protein] ⇌ H+ + NADPH + 3-oxooctanoyl-acp  (cytosol)
   Genes: NODE_8_175682_177280 or NODE_1_1380870_1381604

21. 3-oxoacyl-[acyl-carrier-protein] synthase (n-C12:1), EC 2.3.1.179, 2.3.1.41
   H+ + Malonyl-acyl-carrierprotein- + cis-dec-3-enoyl-[acyl-carrier protein] → CO2 + ACP + 3-oxo-cis-dodec-5-enoyl-[acyl-carrier protein]  (cytosol)
   Genes: NODE_1_840636_839386 or NODE_10_102684_103895

22. 3-oxoacyl-[acyl-carrier-protein] reductase (n-C12:1), EC 1.1.1.100
   H+ + NADPH + 3-oxo-cis-dodec-5-enoyl-[acyl-carrier protein] ⇌ NADP + (R)-3-hydroxy-cis-dodec-5-enoyl-[acyl-carrier protein]  (cytosol)
   Genes: NODE_1_1380870_1381604

23. 3-hydroxyacyl-[acyl-carrier-protein] dehydratase (n-C12:1), EC 4.2.1.59, 4.2.1.58, 4.2.1.60, 4.2.1.61
   (R)-3-hydroxy-cis-dodec-5-enoyl-[acyl-carrier protein] → H2O + trans-3-cis-5-dodecenoyl-[acyl-carrier protein]  (cytosol)
   Genes: NODE_2_903050_904432

24. enoyl-[acyl-carrier-protein] reductase (NADH) (n-C12:1), EC 1.3.1.9
   H+ + NADH + trans-3-cis-5-dodecenoyl-[acyl-carrier protein] ⇌ NAD + cis-dodec-5-enoyl-[acyl-carrier protein]  (cytosol)

25. 3-oxoacyl-[acyl-carrier-protein] synthase (n-C14:1), EC 2.3.1.179, 2.3.1.41
   H+ + Malonyl-acyl-carrierprotein- + cis-dodec-5-enoyl-[acyl-carrier protein] → CO2 + ACP + 3-oxo-cis-myristol-7-eoyl-[acyl-carrier protein]  (cytosol)
   Genes: NODE_1_840636_839386 or NODE_10_102684_103895

26. 3-oxoacyl-[acyl-carrier-protein] reductase (n-C14:1), EC 1.1.1.100
   H+ + NADPH + 3-oxo-cis-myristol-7-eoyl-[acyl-carrier protein] ⇌ NADP + (R)-3-hydroxy-cis-myristol-7-eoyl-[acyl-carrier protein]  (cytosol)
   Genes: NODE_1_1380870_1381604

27. 3-hydroxyacyl-[acyl-carrier-protein] dehydratase (n-C14:1), EC 4.2.1.59, 4.2.1.58, 4.2.1.60, 4.2.1.61
   (R)-3-hydroxy-cis-myristol-7-eoyl-[acyl-carrier protein] → H2O + trans-3-cis-7-myristoleoyl-[acyl-carrier protein]  (cytosol)
   Genes: NODE_2_903050_904432

28. enoyl-[acyl-carrier-protein] reductase (NADH) (n-C14:1), EC 1.3.1.9
   H+ + NADH + trans-3-cis-7-myristoleoyl-[acyl-carrier protein] ⇌ NAD + Tetradecenoyl-ACP  (cytosol)

29. 3-oxoacyl-[acyl-carrier-protein] synthase (n-C16:1), EC 2.3.1.179, 2.3.1.41
   H+ + Malonyl-acyl-carrierprotein- + Tetradecenoyl-ACP → CO2 + ACP + 3-oxo-cis-palm-9-eoyl-[acyl-carrier protein]  (cytosol)
   Genes: NODE_1_840636_839386 or NODE_10_102684_103895

30. 3-oxoacyl-[acyl-carrier-protein] reductase (n-C16:1), EC 1.1.1.100
   H+ + NADPH + 3-oxo-cis-palm-9-eoyl-[acyl-carrier protein] ⇌ NADP + (R)-3-hydroxy-cis-palm-9-eoyl-[acyl-carrier protein]  (cytosol)
   Genes: NODE_1_1380870_1381604

31. 3-hydroxyacyl-[acyl-carrier-protein] dehydratase (n-C16:1), EC 4.2.1.59, 4.2.1.58, 4.2.1.60, 4.2.1.61
   (R)-3-hydroxy-cis-palm-9-eoyl-[acyl-carrier protein] → H2O + trans-3-cis-9-palmitoleoyl-[acyl-carrier protein]  (cytosol)
   Genes: NODE_2_903050_904432

32. enoyl-[acyl-carrier-protein] reductase (NADH) (n-C16:1), EC 1.3.1.9
   H+ + NADH + trans-3-cis-9-palmitoleoyl-[acyl-carrier protein] ⇌ NAD + Hexadecenoyl-ACP  (cytosol)

33. 3-oxoacyl-[acyl-carrier-protein] synthase (n-C18:1), EC 2.3.1.179, 2.3.1.41
   H+ + Malonyl-acyl-carrierprotein- + Hexadecenoyl-ACP → CO2 + ACP + 3-oxo-cis-vacc-11-enoyl-[acyl-carrier protein]  (cytosol)
   Genes: NODE_1_840636_839386 or NODE_10_102684_103895

34. 3-oxoacyl-[acyl-carrier-protein] reductase (n-C18:1), EC 1.1.1.100
   H+ + NADPH + 3-oxo-cis-vacc-11-enoyl-[acyl-carrier protein] ⇌ NADP + (R)-3-hydroxy-cis-vacc-11-enoyl-[acyl-carrier protein]  (cytosol)
   Genes: NODE_1_1380870_1381604

35. 3-hydroxyacyl-[acyl-carrier-protein] dehydratase (n-C18:1), EC 4.2.1.59, 4.2.1.58, 4.2.1.60, 4.2.1.61
   (R)-3-hydroxy-cis-vacc-11-enoyl-[acyl-carrier protein] → H2O + trans-3-cis-11-vacceoyl-[acyl-carrier protein]  (cytosol)
   Genes: NODE_2_903050_904432

36. enoyl-[acyl-carrier-protein] reductase (NADH) (n-C18:1), EC 1.3.1.9
   H+ + NADH + trans-3-cis-11-vacceoyl-[acyl-carrier protein] ⇌ NAD + Octadecenoyl-ACP  (cytosol)

37. 3-oxoacyl-[acyl-carrier-protein] synthase (n-C18:0), EC 2.3.1.179, 2.3.1.41
   H+ + Malonyl-acyl-carrierprotein- + Palmitoyl-ACP → CO2 + ACP + 3-Oxooctadecanoyl-[acyl-carrier protein]  (cytosol)
   Genes: NODE_1_840636_839386 or NODE_10_102684_103895

38. 3-oxoacyl-[acyl-carrier-protein] reductase (n-C18:0), EC 1.1.1.100
   H+ + NADPH + 3-Oxooctadecanoyl-[acyl-carrier protein] ⇌ NADP + R-3-Hydroxyoctadecanoyl-acyl-carrierprotein-  (cytosol)
   Genes: NODE_1_1380870_1381604

39. 3-hydroxyacyl-[acyl-carrier-protein] dehydratase (n-C18:0), EC 4.2.1.59, 4.2.1.58, 4.2.1.60, 4.2.1.61
   R-3-Hydroxyoctadecanoyl-acyl-carrierprotein- → H2O + trans-octadec-2-enoyl-[acyl-carrier protein]  (cytosol)
   Genes: NODE_2_903050_904432

40. b-ketoacyl synthetase (Iso-C14:0), EC 2.3.1.179, 2.3.1.41
   12 H+ + 8 NADPH + 4 Malonyl-acyl-carrierprotein- + Iso-C6:0 ACP → 4 CO2 + 4 H2O + 8 NADP + 4 ACP + Iso-C14:0 ACP  (cytosol)
   Genes: NODE_1_840636_839386 or NODE_10_102684_103895

41. b-ketoacyl synthetase (Iso-C15:0), EC 2.3.1.179, 2.3.1.41
   12 H+ + 8 NADPH + 4 Malonyl-acyl-carrierprotein- + Iso-C7:0 ACP → 4 CO2 + 4 H2O + 8 NADP + 4 ACP + iso-C15:0 ACP  (cytosol)
   Genes: NODE_1_840636_839386 or NODE_10_102684_103895

42. b-ketoacyl synthetase (C15:0), EC 2.3.1.179, 2.3.1.41
   15 H+ + 10 NADPH + 5 Malonyl-acyl-carrierprotein- + Fatty Acid (n-C5:0 ACP) → 5 CO2 + 5 H2O + 10 NADP + 5 ACP + pentadecanoyl-ACP (n-C15:0ACP)  (cytosol)
   Genes: NODE_1_840636_839386 or NODE_10_102684_103895

43. b-ketoacyl synthetase (Iso-C16:0), EC 2.3.1.179, 2.3.1.41
   15 H+ + 10 NADPH + 5 Malonyl-acyl-carrierprotein- + Iso-C6:0 ACP → 5 CO2 + 5 H2O + 10 NADP + 5 ACP + Iso-C16:0 ACP  (cytosol)
   Genes: NODE_1_840636_839386 or NODE_10_102684_103895

44. b-ketoacyl synthetase (C17:0), EC 2.3.1.179, 2.3.1.41
   18 H+ + 12 NADPH + 6 Malonyl-acyl-carrierprotein- + Fatty Acid (n-C5:0 ACP) → 6 CO2 + 6 H2O + 12 NADP + 6 ACP + heptadecanoyl-ACP (n-C17:0ACP)  (cytosol)
   Genes: NODE_1_840636_839386 or NODE_10_102684_103895

45. MALONYL-ACPDECARBOX-RXN, EC 2.3.1.179, 2.3.1.41
   H+ + Malonyl-acyl-carrierprotein- → CO2 + Acetyl-ACP  (cytosol)
   Genes: NODE_1_840636_839386 or NODE_10_102684_103895

46. (3R)-3-Hydroxybutanoyl-[acyl-carrier-protein] hydro-lyase, EC 4.2.1.59, 4.2.1.58, 4.2.1.60, 4.2.1.61
   (R)-3-Hydroxybutanoyl-[acyl-carrier protein] → H2O + But-2-enoyl-[acyl-carrier protein]  (cytosol)
   Genes: NODE_2_903050_904432

47. Butyryl-[acyl-carrier protein]:malonyl-CoA C-acyltransferase(decarboxylating, oxoacyl- and enoyl-reducing), EC 2.3.1.86
   H+ + NADH + But-2-enoyl-[acyl-carrier protein] → NAD + Butyryl-ACP  (cytosol)
   Genes: NODE_8_175682_177280

48. 3-hydroxyacyl-[acyl-carrier-protein] dehydratase (n-C4:0), EC 4.2.1.59, 4.2.1.58, 4.2.1.60, 4.2.1.61
   (R)-3-Hydroxyacyl-[acyl-carrier protein] ⇌ H2O + But-2-enoyl-[acyl-carrier protein]  (cytosol)
   Genes: NODE_2_903050_904432

49. (3R)-3-Hydroxybutanoyl-[acyl-carrier-protein] hydro-lyase, EC 4.2.1.59, 4.2.1.58, 4.2.1.60, 4.2.1.61
   D-3-Hydroxyhexanoyl-[acp] ⇌ H2O + (2E)-Hexenoyl-[acp]  (cytosol)
   Genes: NODE_8_175682_177280 or NODE_2_903050_904432

50. Hexanoyl-[acyl-carrier protein]:malonyl-CoA C-acyltransferase(decarboxylating, oxoacyl- and enoyl-reducing), EC 2.3.1.86
   H+ + NADH + (2E)-Hexenoyl-[acp] → NAD + Hexanoyl-ACP  (cytosol)
   Genes: NODE_8_175682_177280

51. (3R)-3-Hydroxypalmitoyl-[acyl-carrier-protein] hydro-lyase, EC 4.2.1.59, 4.2.1.58, 4.2.1.60, 4.2.1.61
   R-3-hydroxypalmitoyl-acyl-carrierprotein- ⇌ H2O + (2E)-Hexadecenoyl-[acp]  (cytosol)
   Genes: NODE_8_175682_177280 or NODE_2_903050_904432

52. Hexadecanoyl-[acyl-carrier protein]:malonyl-CoA C-acyltransferase(decarboxylating, oxoacyl- and enoyl-reducing), EC 2.3.1.86
   H+ + NADH + (2E)-Hexadecenoyl-[acp] → NAD + hexadecanoyl-acp  (cytosol)
   Genes: NODE_8_175682_177280

53. trans hexadecenoyl-[acp] reductase, EC 1.3.1.9
   H+ + NADH + (2E)-Hexadecenoyl-[acp] → NAD + Palmitoyl-ACP  (cytosol)

54. (3R)-3-Hydroxybutanoyl-[acyl-carrier-protein] hydro-lyase, EC 4.2.1.59, 4.2.1.58, 4.2.1.60, 4.2.1.61
   (R)-3-Hydroxyoctanoyl-[acyl-carrier protein] → H2O + (2E)-Octenoyl-[acp]  (cytosol)
   Genes: NODE_8_175682_177280 or NODE_2_903050_904432

55. Octanoyl-[acyl-carrier protein]:malonyl-CoA C-acyltransferase(decarboxylating, oxoacyl- and enoyl-reducing), EC 2.3.1.86
   H+ + NADH + (2E)-Octenoyl-[acp] → NAD + Octanoyl-ACP  (cytosol)
   Genes: NODE_8_175682_177280

56. (3R)-3-Hydroxypalmitoyl-[acyl-carrier-protein] hydro-lyase, EC 4.2.1.59, 4.2.1.58, 4.2.1.60, 4.2.1.61
   HMA ⇌ H2O + (2E)-Tetradecenoyl-[acp]  (cytosol)
   Genes: NODE_8_175682_177280 or NODE_2_903050_904432

57. Tetradecanoyl-[acyl-carrier protein]:malonyl-CoA C-acyltransferase(decarboxylating, oxoacyl- and enoyl-reducing), EC 2.3.1.86
   H+ + NADH + (2E)-Tetradecenoyl-[acp] → NAD + Myristoyl-ACP  (cytosol)
   Genes: NODE_8_175682_177280

58. acyl-[acyl-carrier-protein]:NAD+ oxidoreductase, EC 1.3.1.9
   H+ + NADH + trans-2,3-Dehydroacyl-[acyl-carrier protein] → NAD + Acyl-[acyl-carrier protein]  (cytosol)

59. (3R)-3-Hydroxypalmitoyl-[acyl-carrier protein] hydro-lyase, EC 4.2.1.59, 4.2.1.58, 4.2.1.60, 4.2.1.61
   R-3-hydroxypalmitoyl-acyl-carrierprotein- ⇌ H2O + 2-Hexadecenoyl-[acyl-carrier protein]  (cytosol)
   Genes: NODE_2_903050_904432

60. rxn07579, EC 1.3.1.9
   H+ + NADH + (2E)-Octadecenoyl-[acp] → NAD + Stearoyl-[acyl-carrier protein]  (cytosol)

61. butanoyl-CoA:carbon-dioxide ligase (ADP-forming), EC 6.4.1.3
   4 H+ + ATP + H2CO3 + Butyryl-CoA → ADP + Phosphate + Ethylmalonyl-CoA  (cytosol)
   Genes: NODE_5_250906_249434 or NODE_6_107474_109015 or NODE_7_17840_19375

Genes: NODE_5_250906_249434, NODE_6_107474_109015, NODE_7_17840_19375, NODE_8_175682_177280, NODE_2_903050_904432, NODE_1_1380870_1381604, NODE_1_840636_839386, NODE_10_102684_103895, NODE_12_46972_45974, NODE_4_289058_290056, NODE_3_86713_87564